Path2Models BMID000000140795: Pyruvate metabolism
Organism: Pseudomonas mendocina (strain ymp)
43 reactions and 91 genes.
The model assigns no subsystems; reactions are grouped by the KEGG pathway of their KEGG reaction, so a group may be only a fragment of its pathway. Arrows are two-way because the pipeline did not curate directions.

reaction | equation | compartment | EC | gene rule | PMID
MNXR341_i: Acetyl-CoA:acetyl-CoA C-acetyltransferase | CoA + acetoacetyl-CoA(4-) <=> 2 acetyl-CoA(4-) | intracellular | 2.3.1.16, 2.3.1.9 | Pmen_0745 or Pmen_1138 or Pmen_1725 or Pmen_2036 or Pmen_2591 or Pmen_3228 or Pmen_3597 or Pmen_3662 or Pmen_3820 | -
MNXR15075_i: acetyl-CoA:enzyme N6-(dihydrolipoyl)lysine S-acetyltransferase | dihydrolipoylprotein + acetyl-CoA(4-) <=> CoA + [Dihydrolipoyllysine-residue acetyltransferase] S-acetyldihydrolipoyllysine | intracellular | 2.3.1.12 | Pmen_0575 or Pmen_3245 or Pmen_0576 or Pmen_1104 or Pmen_2501 or Pmen_3246 or Pmen_3247 | -
MNXR59470_i: R03270 | H(+) + [Dihydrolipoyllysine-residue acetyltransferase] S-acetyldihydrolipoyllysine + Thiamine diphosphate <=> 2-Hydroxyethyl-ThPP + Enzyme N6-(lipoyl)lysine | intracellular | 1.2.4.1 | Pmen_0576 or Pmen_3246 or Pmen_3247 or Pmen_0575 or Pmen_1104 or Pmen_2501 or Pmen_3245 | -
MNXR59103_i: pyruvate:thiamin diphosphate acetaldehydetransferase (decarboxylating) | H(+) + H(+) + pyruvate + Thiamine diphosphate <=> CO(2) + 2-Hydroxyethyl-ThPP | intracellular | 1.2.4.1, 2.2.1.6, 4.1.1.1 | Pmen_0576 or Pmen_3246 or Pmen_3247 or Pmen_1006 or Pmen_1007 or Pmen_1795 or Pmen_0575 or Pmen_1104 or Pmen_2501 or Pmen_3245 or MetaCyc_GHR6_576_MONOMER or MetaCyc_GHR6_3307_MONOMER | -
MNXR4383_i: ATP:oxaloacetate carboxy-lyase (transphosphorylating;phosphoenolpyruvate-forming) | CO(2) + ADP + phosphoenolpyruvate <=> ATP + oxaloacetate | intracellular | 4.1.1.49 | Pmen_0368 or Pmen_3360 or MetaCyc_GHR6_368_MONOMER | -
MNXR4112_i: Pyruvate:carbon-dioxide ligase (ADP-forming) | pyruvate + ATP + bicarbonate <=> H(+) + oxaloacetate + ADP + phosphate | intracellular | 6.4.1.1 | Pmen_4478 or Pmen_4479 or Pmen_2892 or Pmen_2893 or Pmen_2894 or MetaCyc_GHR6_3905_MONOMER | -
MNXR4381_i: phosphate:oxaloacetate carboxy-lyase (adding phosphate;phosphoenolpyruvate-forming) | H(+) + oxaloacetate + phosphate <=> CO(2) + H2O + phosphoenolpyruvate | intracellular | 4.1.1.31 | Pmen_3360 or Pmen_0368 | -
MNXR3932_i: oxaloacetate carboxy-lyase (pyruvate-forming) | H(+) + oxaloacetate <=> CO(2) + pyruvate | intracellular | 1.1.1.38, 1.1.1.40, 4.1.1.-, 4.1.1.3 | Pmen_2892 or Pmen_2893 or Pmen_2894 or Pmen_4478 or Pmen_4479 or MetaCyc_GHR6_2945_MONOMER or MetaCyc_GHR6_4558_MONOMER | -
MNXR3471_i: (S)-Malate:NADP+ oxidoreductase(oxaloacetate-decarboxylating) | CO(2) + pyruvate + NADPH <=> NADP(+) + (S)-malate | intracellular | 1.1.1.38, 1.1.1.39, 1.1.1.40, 4.1.1.3 | Pmen_0540 or MetaCyc_GHR6_540_MONOMER | -
MNXR2338_i: (S)-malate hydro-lyase (fumarate-forming) | H2O + fumarate(2-) <=> (S)-malate | intracellular | 4.2.1.2 | Pmen_1689 or Pmen_3265 or MetaCyc_GHR6_1710_MONOMER or MetaCyc_GHR6_3325_MONOMER | -
MNXR59231_i: (S)-Malate:(acceptor) oxidoreductase | H(+) + FAD + (S)-malate <=> H(+) + FADH2 + oxaloacetate | intracellular | 1.1.5.4, 1.1.99.16 | Pmen_3093 or Pmen_3677 | -
MNXR6946_i: (S)-Lactate:oxaloacetate oxidoreductase | pyruvate + (S)-malate <=> (S)-lactate + oxaloacetate | intracellular | 1.1.99.7 | Pmen_3635 | -
MNXR3190_i: (S)-Lactate:ferricytochrome-c 2-oxidoreductase | 2 H(+) + pyruvate + 2 ferrocytochrome c <=> (S)-lactate + 2 ferricytochrome c | intracellular | 1.1.2.3 | Pmen_3635 | -
MNXR3215_i: (S)-Lactate:NAD+ oxidoreductase | H(+) + NADH(2-) + pyruvate <=> (S)-lactate + NAD(+) | intracellular | 1.1.1.27 | Pmen_3635 | -
MNXR3204_i: (S)-lactaldehyde:NAD+ oxidoreductase | H2O + (S)-lactaldehyde + NAD(+) <=> 2 H(+) + NADH(2-) + (S)-lactate | intracellular | 1.2.1.-, 1.2.1.21, 1.2.1.22 | - | -
MNXR657_i: Acetaldehyde:NAD+ oxidoreductase | H2O + acetaldehyde + NAD(+) <=> 2 H(+) + NADH(2-) + acetate | intracellular | 1.17.1.4, 1.2.1.18, 1.2.1.19, 1.2.1.21, 1.2.1.22, 1.2.1.24, 1.2.1.28, 1.2.1.3, 1.2.1.31, 1.2.1.32, 1.2.1.36, 1.2.1.39, 1.2.1.41, 1.2.1.46, 1.2.1.47, 1.2.1.48, 1.2.1.5, 1.2.1.69, 1.2.1.8, 1.5.1.12 | Pmen_0440 or Pmen_1964 or MetaCyc_GHR6_226_MONOMER or MetaCyc_GHR6_440_MONOMER or MetaCyc_GHR6_678_MONOMER or MetaCyc_GHR6_1993_MONOMER or MetaCyc_GHR6_3262_MONOMER or MetaCyc_GHR6_4260_MONOMER | -
MNXR390_i: ATP:acetate phosphotransferase | acetyl phosphate(2-) + ADP <=> acetate + ATP | intracellular | 2.7.2.1, 2.7.2.15 | Pmen_3644 or MetaCyc_GHR6_3707_MONOMER | -
MNXR35807_i: pyruvate:ubiquinone oxidoreductase | H2O + pyruvate + Ubiquinone <=> CO(2) + acetate + Ubiquinol | intracellular | 1.2.5.1 | Pmen_2355 | -
MNXR8460_i: Acetyl-CoA:propanoate CoA-transferase | acetate + propionyl-CoA(4-) <=> acetyl-CoA(4-) + propionate | intracellular | 2.8.3.1 | Pmen_4049 | -
MNXR3135_i: acetyl-CoA:3-methyl-2-oxobutanoate C-acetyltransferase (thioester-hydrolysing, carboxymethyl-forming) | H2O + acetyl-CoA(4-) + 3-methyl-2-oxobutanoate <=> H(+) + CoA + (2S)-2-isopropylmalate(2-) | intracellular | 2.3.3.13, 4.1.3.12 | Pmen_0989 or Pmen_3492 or MetaCyc_GHR6_994_MONOMER or MetaCyc_GHR6_3552_MONOMER | -
MNXR4502_i: acetyl-CoA:phosphate acetyltransferase | CoA + acetyl phosphate(2-) <=> acetyl-CoA(4-) + phosphate | intracellular | 2.3.1.8 | Pmen_3645 or MetaCyc_GHR6_3708_MONOMER | -
MNXR3388_i: acetyl-CoA:glyoxylate C-acetyltransferase (thioester-hydrolysing, carboxymethyl-forming) | H2O + acetyl-CoA(4-) + glyoxylate <=> H(+) + CoA + (S)-malate | intracellular | 2.3.3.9, 4.1.3.2 | Pmen_0199 or Pmen_4096 or MetaCyc_GHR6_198_MONOMER or MetaCyc_GHR6_4169_MONOMER | -
MNXR3470_i: (S)-malate:NAD+ oxidoreductase (decarboxylating) | NAD(+) + (S)-malate <=> NADH(2-) + CO(2) + pyruvate | intracellular | 1.1.1.38, 1.1.1.39, 1.1.1.40, 4.1.1.3 | Pmen_0540 or MetaCyc_GHR6_540_MONOMER | -
MNXR56605_i: pyruvate:ferredoxin 2-oxidoreductase (CoA-acetylating) | H(+) + CO(2) + reduced ferredoxin + acetyl-CoA(4-) <=> CoA + oxidized ferredoxin + pyruvate | intracellular | 1.2.7.-, 1.2.7.1 | Pmen_0575 or Pmen_0576 or Pmen_1104 or Pmen_2501 or Pmen_3245 or Pmen_3246 or Pmen_3247 | -
MNXR4545_i: ATP:pyruvate 2-O-phosphotransferase | pyruvate + ATP <=> H(+) + ADP + phosphoenolpyruvate | intracellular | 2.7.1.40 | Pmen_2773 or Pmen_3261 or Pmen_3504 or Pmen_2085 or MetaCyc_GHR6_2824_MONOMER or MetaCyc_GHR6_3321_MONOMER | -
MNXR4414_i: ATP:pyruvate,water phosphotransferase | H2O + pyruvate + ATP <=> 2 H(+) + AMP + phosphoenolpyruvate + phosphate | intracellular | 2.7.9.2 | Pmen_2085 or Pmen_2773 or Pmen_3261 or MetaCyc_GHR6_2124_MONOMER | -
MNXR15015_i: NTP:pyruvate O2-phosphotransferase | pyruvate + ribonucleoside triphosphate <=> ribonucleoside diphosphate + phosphoenolpyruvate | intracellular | 2.7.1.40 | Pmen_2773 or Pmen_3261 or Pmen_2085 | -
MNXR55831_i: GTP:oxaloacetate carboxy-lyase (adding GTP;phosphoenolpyruvate-forming) | H(+) + oxaloacetate + GTP <=> CO(2) + GDP(2-) + phosphoenolpyruvate | intracellular | 4.1.1.32 | Pmen_0368 or Pmen_3360 | -
MNXR57656_i: ITP:oxaloacetate carboxy-lyase (adding ITP; phosphoenolpyruvate-forming) | H(+) + CO(2) + phosphoenolpyruvate + IDP <=> ITP(3-) + oxaloacetate | intracellular | 4.1.1.32, 4.1.1.49 | Pmen_0368 or Pmen_3360 | -
MNXR3464_i: (S)-malate:NAD+ oxidoreductase | H(+) + NADH(2-) + oxaloacetate <=> NAD(+) + (S)-malate | intracellular | 1.1.1.299, 1.1.1.37, 1.1.1.38 | - | -
MNXR60456_i: enzyme N6-(dihydrolipoyl)lysine:NAD+ oxidoreductase | H(+) + NADH(2-) + Enzyme N6-(lipoyl)lysine <=> dihydrolipoylprotein + NAD(+) | intracellular | 1.8.1.4 | Pmen_1104 or Pmen_2501 or Pmen_2502 or Pmen_2503 or Pmen_0575 or Pmen_0576 or Pmen_3245 or Pmen_3246 or Pmen_3247 | -
MNXR3212_i: (R)-Lactate:NAD+ oxidoreductase | H(+) + NADH(2-) + pyruvate <=> (R)-lactate + NAD(+) | intracellular | 1.1.1.28 | Pmen_1729 or Pmen_3636 or MetaCyc_GHR6_3699_MONOMER | -
MNXR2772_i: (R)-S-Lactoylglutathione hydrolase | H(+) + (R)-lactate + glutathione <=> (R)-S-lactoylglutathionate(1-) + H2O | intracellular | 3.1.2.6 | Pmen_2064 or MetaCyc_GHR6_2103_MONOMER | -
MNXR3231_i: (R)-S-Lactoylglutathione methylglyoxal-lyase (isomerizing) | methylglyoxal + glutathione <=> (R)-S-lactoylglutathionate(1-) | intracellular | 4.4.1.5 | Pmen_1395 or Pmen_4207 or MetaCyc_GHR6_1415_MONOMER or MetaCyc_GHR6_4280_MONOMER | -
MNXR353_i: acetaldehyde:NAD+ oxidoreductase (CoA-acetylating) | H(+) + NADH(2-) + acetyl-CoA(4-) <=> CoA + acetaldehyde + NAD(+) | intracellular | 1.2.1.10 | MetaCyc_GHR6_226_MONOMER or MetaCyc_GHR6_440_MONOMER or MetaCyc_GHR6_678_MONOMER or MetaCyc_GHR6_1993_MONOMER or MetaCyc_GHR6_3262_MONOMER or MetaCyc_GHR6_4260_MONOMER | -
MNXR658_i: Acetaldehyde:NADP+ oxidoreductase | H2O + NADP(+) + acetaldehyde <=> 2 H(+) + acetate + NADPH | intracellular | 1.2.1.3, 1.2.1.4, 1.2.1.5 | Pmen_0440 or Pmen_1964 | -
MNXR56306_i: ATP:acetate adenylyltransferase | H(+) + acetate + ATP <=> diphosphate(3-) + acetyl AMP | intracellular | 6.2.1.1 | Pmen_3109 or Pmen_3595 | -
MNXR56276_i: acetyl adenylate:CoA acetyltransferase | H(+) + AMP + acetyl-CoA(4-) <=> CoA + acetyl AMP | intracellular | 6.2.1.1 | Pmen_3109 or Pmen_3595 | -
MNXR8294_i: diphosphate:acetate phosphotransferase | acetyl phosphate(2-) + phosphate <=> diphosphate(3-) + acetate | intracellular | 2.7.2.12 | Pmen_3644 | -
MNXR9724_i: Acetate:CoA ligase (ADP-forming) | CoA + acetate + ATP <=> acetyl-CoA(4-) + ADP + phosphate | intracellular | 6.2.1.13 | Pmen_3109 or Pmen_3595 | -
MNXR358_i: Acetyl-CoA:carbon-dioxide ligase (ADP-forming) | H(+) + malonyl-CoA(5-) + ADP + phosphate <=> acetyl-CoA(4-) + ATP + bicarbonate | intracellular | 6.4.1.2 | Pmen_0713 or Pmen_0714 or Pmen_2715 or Pmen_3037 | -
MNXR4175_i: Acetyl-CoA:formate C-acetyltransferase | CoA + pyruvate <=> acetyl-CoA(4-) + formate | intracellular | 1.97.1.4, 2.3.1.54 | Pmen_0575 or Pmen_0576 or Pmen_1104 or Pmen_2501 or Pmen_3245 or Pmen_3246 or Pmen_3247 | -
MNXR35686_i: Succinate:ubiquinone oxidoreductase | succinate(2-) + Ubiquinone <=> Ubiquinol + fumarate(2-) | intracellular | 1.3.5.1 | Pmen_2504 or Pmen_2505 or Pmen_2506 or Pmen_2507 | -